One subsystem of TRUNC_070 (petemeng/metagenomics-best-practices), a genome-scale metabolic model of an organism or community that the file does not name: 5 reactions and 1 gene.

- H2O + two disacharide linked murein units, pentapeptide crosslinked tetrapeptide (A2pm->D-ala) (middle of chain) ⇌ Ala-Ala + two disacharide linked murein units, tripeptide crosslinked tetrapeptide (A2pm->D-ala) (middle of chain) in the cytosol. murein L,D-carboxypeptidase (murein5px4p) (periplasm) (EC 3.4.17.13), encoded by TRUNC_070__k141_20443_38.
- H2O + two linked disacharide pentapeptide murein units (uncrosslinked, middle of chain) ⇌ two linked disacharide pentapeptide and tripeptide murein units (uncrosslinked, middle of chain) + Ala-Ala in the cytosol. murein L,D-carboxypeptidase (murein5p5p) (periplasm) (EC 3.4.17.13), encoded by TRUNC_070__k141_20443_38.
- H2O + two linked disacharide tetrapeptide murein units (uncrosslinked, middle of chain) ⇌ D-Alanine + two linked disacharide tetrapeptide and tripeptide murein units (uncrosslinked, middle of chain) in the cytosol. murein L,D-carboxypeptidase (murein4p4p) (periplasm) (EC 3.4.17.13), encoded by TRUNC_070__k141_20443_38.
- H2O + two linked disacharide tetrapeptide and tripeptide murein units (uncrosslinked, middle of chain) ⇌ D-Alanine + two linked disacharide tripeptide murein units (uncrosslinked, middle of chain) in the cytosol. murein L,D-carboxypeptidase (murein4p3p) (periplasm) (EC 3.4.17.13), encoded by TRUNC_070__k141_20443_38.
- H2O + two disacharide linked murein units, pentapeptide corsslinked tripeptide (A2pm->A2pm) (middle of chain) → Ala-Ala + two disacharide linked murein units, tripeptide crosslinked tripeptide (A2pm->A2pm) (middle of chain) in the cytosol. murein L,D-carboxypeptidase (murein5px3p) (periplasm) (EC 3.4.17.13), encoded by TRUNC_070__k141_20443_38.

Subsystem: muropeptide degradation